One subsystem of AGORA2 Escherichia coli APEC O1, a genome-scale metabolic model of Escherichia coli APEC O1, version 2.01: 5 reactions and 6 genes.

reaction | equation | compartment | EC | gene rule | PMID
Dimethylallyltranstransferase | Dimethylallyl diphosphate + Isopentenyl diphosphate → Geranyl diphosphate + Diphosphate | cytosol | 2.5.1.1 | (WP_000347228.1 or APECO1_RS02140) and APECO1_RS18385 and unknown genes | -
Geranyltranstransferase | Geranyl diphosphate + Isopentenyl diphosphate → Farnesyl diphosphate + Diphosphate | cytosol | 2.5.1.10 | unknown genes and APECO1_RS18385 and (WP_000347228.1 or APECO1_RS02140)) or (WP_000347228.1 or APECO1_RS02140) | -
Farnesyltranstransferase | Farnesyl diphosphate + Isopentenyl diphosphate → 2-trans,6-trans,10-trans-geranylgeranyl diphosphate(3-) + Diphosphate | cytosol | 2.5.1.29 | APECO1_RS18385 | -
Farnesyltranstransferase (Trans, Trans, Cis-Geranylgeranyl Diphosphate-Generating) | Farnesyl diphosphate + Isopentenyl diphosphate → Diphosphate + trans,trans,cis-Geranylgeranyl diphosphate | cytosol | 2.5.1.- | APECO1_RS00920 | -
Squalene epoxidase (nad[c]) | H+ + NADH + O2 + squalene → (S)-2,3-epoxysqualene + H2O + NAD+ | cytosol | - | WP_001350871.1 or WP_001350654.1 | -

Subsystem: Cholesterol metabolism